D-arabinose degradation I in Limosilactobacillus reuteri
Subsystem of I49 (AGStecher/OMM12-Resource), a genome-scale metabolic model of Limosilactobacillus reuteri. It holds 4 reactions and 3 genes.

reaction | equation | compartment | EC | gene rule | PMID
glycolaldehyde:NAD+ oxidoreductase | H2O + NAD + Glycolaldehyde <-> 2 H+ + NADH + Glycolate | cytosol | 1.2.1.21 | QQR15551_1 | -
ATP:L-fuculose 1-phosphotransferase | ATP + L-Fuculose -> H+ + ADP + L-Fuculose1-phosphate | cytosol | 2.7.1.51 | QQR15117_1 | -
L-Fuculose-1-phosphate lactaldehyde-lyase | L-Fuculose1-phosphate <-> Glycerone-phosphate + L-Lactaldehyde | cytosol | 4.1.2.17 | QQR15197_1 | -
(S)-lactaldehyde:NAD+ oxidoreductase | H2O + NAD + L-Lactaldehyde -> 2 H+ + NADH + L-Lactate | cytosol | 1.2.1.21 | QQR15551_1 | -

Genes: QQR15551_1, QQR15197_1, QQR15117_1